Cholesterol metabolism in Bacillus atrophaeus Detrick 2
Subsystem of AGORA2 Bacillus atrophaeus Detrick 2, a genome-scale metabolic model of Bacillus atrophaeus Detrick 2, version 2.01. It holds 5 reactions and 10 genes.

reaction | equation | compartment | EC | gene rule | PMID
Dimethylallyltranstransferase | Dimethylallyl diphosphate + Isopentenyl diphosphate -> Geranyl diphosphate + Diphosphate | cytosol | 2.5.1.1 | BATRDET2_RS13770 and unknown genes | -
Geranyltranstransferase | Geranyl diphosphate + Isopentenyl diphosphate -> Farnesyl diphosphate + Diphosphate | cytosol | 2.5.1.10 | (BATRDET2_RS13770 and unknown genes or BATRDET2_RS13770 | -
Farnesyltranstransferase | Farnesyl diphosphate + Isopentenyl diphosphate -> 2-trans,6-trans,10-trans-geranylgeranyl diphosphate(3-) + Diphosphate | cytosol | 2.5.1.29 | (WP_035175912.1 or BATRDET2_RS14940) or BATRDET2_RS14930 or (WP_003327661.1 or BATRDET2_RS05790) | -
Farnesyltranstransferase (Trans, Trans, Cis-Geranylgeranyl Diphosphate-Generating) | Farnesyl diphosphate + Isopentenyl diphosphate -> Diphosphate + trans,trans,cis-Geranylgeranyl diphosphate | cytosol | 2.5.1.- | BATRDET2_RS15335 | -
Squalene epoxidase (nad[c]) | H+ + NADH + O2 + squalene -> (S)-2,3-epoxysqualene + H2O + NAD+ | cytosol | - | WP_004429530.1 or WP_003325798.1 or WP_003325790.1 | -

Genes: BATRDET2_RS13770, WP_035175912.1, BATRDET2_RS14940, BATRDET2_RS14930, WP_003327661.1, BATRDET2_RS05790, BATRDET2_RS15335, WP_004429530.1, WP_003325798.1, WP_003325790.1